# Biosynthesis of secondary metabolites - Streptococcus pneumoniae A026 (serotype 19F) (part 2 of 2)
KEGG pathway spnn01110
Organism: Streptococcus pneumoniae A026 (serotype 19F) (Prokaryotes > Bacteria > Bacilli > Streptococcus)
Genes are placed on KEGG's reference pathway by orthology. The organism may not use every step.

Further reactions
  L-Valine <=> 3-Methyl-2-oxobutanoic acid. L-Valine + Pyruvate <=> 3-Methyl-2-oxobutanoic acid + L-Alanine (R01215, EC 2.6.1.66). Catalysed by alanine-synthesizing transaminase: T308_09365.
  2-Oxoglutarate <=> Succinyl-CoA. 2-Oxoglutarate + CoA + NAD+ <=> Succinyl-CoA + CO2 + NADH + H+ (R08549, EC 1.2.1.105). Catalysed by dihydrolipoyl dehydrogenase: T308_05535.
  L-Glutamate <=> L-Glutamyl 5-phosphate. ATP + L-Glutamate <=> ADP + L-Glutamyl 5-phosphate (R00239, EC 2.7.2.11). Catalysed by glutamate 5-kinase: T308_05940.
  3-Phospho-D-glycerate <=> 3-Phospho-D-glyceroyl phosphate. ATP + 3-Phospho-D-glycerate <=> ADP + 3-Phospho-D-glyceroyl phosphate (R01512, EC 2.7.2.3). Catalysed by phosphoglycerate kinase: T308_02400.
  L-Serine <=> Pyruvate. L-Serine <=> Pyruvate + Ammonia (R00220, EC 4.3.1.17, 4.3.1.19). Catalysed by L-serine dehydratase: T308_00440, T308_00445; threonine dehydratase: T308_02180.
  L-Cystathionine <=> L-Homocysteine. L-Cystathionine + H2O <=> L-Homocysteine + Ammonia + Pyruvate (R01286, EC 4.4.1.13). Catalysed by cysteine-S-conjugate beta-lyase: T308_06920.
  2-Oxo-5-methylthiopentanoic acid <=> Homomethionine. 2-Oxo-5-methylthiopentanoic acid + L-Amino acid <=> Homomethionine + 2-Oxo acid (R08622, EC 2.6.1.-). Catalysed by branched-chain amino acid aminotransferase: T308_06355.
  L-Homocysteine <=> L-Methionine. 5-Methyltetrahydropteroyltri-L-glutamate + L-Homocysteine <=> Tetrahydropteroyltri-L-glutamate + L-Methionine (R04405, EC 2.1.1.14). Catalysed by 5-methyltetrahydropteroyltriglutamate--homocysteine methyltransferase: T308_02775.
  D-Glycerate <=> 2-Phospho-D-glycerate. D-Glycerate + ATP <=> 2-Phospho-D-glycerate + ADP (R08572, EC 2.7.1.165). Catalysed by glycerate 2-kinase: T308_05460.
  2-Phospho-D-glycerate <=> Phosphoenolpyruvate. 2-Phospho-D-glycerate <=> Phosphoenolpyruvate + H2O (R00658, EC 4.2.1.11). Catalysed by enolase 1/2/3: T308_05470.
  2-Phospho-D-glycerate <=> 3-Phospho-D-glycerate (R01518, EC 5.4.2.11). Catalysed by 2,3-bisphosphoglycerate-dependent phosphoglycerate mutase: T308_07540.
  Ammonia <=> Carbamoyl phosphate. ATP + Ammonia + HCO3- <=> ADP + Carbamoyl phosphate + H2O (R00150, EC 2.7.2.2). Catalysed by carbamate kinase: T308_10300.
  Ammonia <=> L-Glutamine. L-Glutamine + H2O <=> L-Glutamate + Ammonia (R00256, EC 6.3.5.5). Catalysed by carbamoyl-phosphate synthase large subunit: T308_04410; carbamoyl-phosphate synthase small subunit: T308_04405.
  L-Proline <=> (S)-1-Pyrroline-5-carboxylate. L-Proline + NAD+ <=> (S)-1-Pyrroline-5-carboxylate + NADH + H+ (R01248, EC 1.5.1.2). Catalysed by pyrroline-5-carboxylate reductase: T308_05930.
  L-Proline <=> (S)-1-Pyrroline-5-carboxylate. L-Proline + NADP+ <=> (S)-1-Pyrroline-5-carboxylate + NADPH + H+ (R01251, EC 1.5.1.2). Catalysed by pyrroline-5-carboxylate reductase: T308_05930.
  ATP + Glycerol <=> ADP + sn-Glycerol 3-phosphate (R00847, EC 2.7.1.30). Catalysed by glycerol kinase: glpK (T308_10485).
  Links Glycerol and Glycerone. Glycerol + NAD+ <=> Glycerone + NADH + H+ (R01034, EC 1.1.1.6). Catalysed by glycerol dehydrogenase: gldA (T308_01235).
  Phosphatidate <=> CDP-diacylglycerol. CTP + Phosphatidate <=> Diphosphate + CDP-diacylglycerol (R01799, EC 2.7.7.41). Catalysed by phosphatidate cytidylyltransferase: T308_01280.
  Phosphatidate <=> 1-Acyl-sn-glycerol 3-phosphate. Phosphatidate + CoA <=> 1-Acyl-sn-glycerol 3-phosphate + Acyl-CoA (R02241, EC 2.3.1.51). Catalysed by 1-acyl-sn-glycerol-3-phosphate acyltransferase: T308_07390.
  ADP <=> ATP. ATP + NDP <=> ADP + Nucleoside triphosphate (R00331, EC 2.7.4.6). Catalysed by nucleoside-diphosphate kinase: T308_09200.
  L-Glutamate 5-semialdehyde <=> L-Glutamyl 5-phosphate. L-Glutamate 5-semialdehyde + Orthophosphate + NADP+ <=> L-Glutamyl 5-phosphate + NADPH + H+ (R03313, EC 1.2.1.41). Catalysed by glutamate-5-semialdehyde dehydrogenase: T308_05935.
  S-Adenosylmethioninamine + Putrescine <=> Spermidine. S-Adenosylmethioninamine + Putrescine <=> 5'-Methylthioadenosine + Spermidine (R01920, EC 2.5.1.16). Catalysed by spermidine synthase: T308_06000.
  sn-Glycerol 3-phosphate <=> Glycerone phosphate. sn-Glycerol 3-phosphate + NAD+ <=> Glycerone phosphate + NADH + H+ (R00842, EC 1.1.1.94). Catalysed by glycerol-3-phosphate dehydrogenase (NAD(P)+): T308_10000.
  sn-Glycerol 3-phosphate <=> Glycerone phosphate. sn-Glycerol 3-phosphate + NADP+ <=> Glycerone phosphate + NADPH + H+ (R00844, EC 1.1.1.94). Catalysed by glycerol-3-phosphate dehydrogenase (NAD(P)+): T308_10000.
  sn-Glycerol 3-phosphate <=> Glycerone phosphate. sn-Glycerol 3-phosphate + Oxygen <=> Glycerone phosphate + Hydrogen peroxide (R00846, EC 1.1.3.21). Catalysed by alpha-glycerophosphate oxidase: T308_10480.
  D-Ribulose 5-phosphate <=> D-Xylulose 5-phosphate (R01529, EC 5.1.3.1). Catalysed by ribulose-phosphate 3-epimerase: T308_09310.
  D-Fructose 6-phosphate <=> D-Fructose 1,6-bisphosphate. ATP + D-Fructose 6-phosphate <=> ADP + D-Fructose 1,6-bisphosphate (R00756, EC 2.7.1.11). Catalysed by 6-phosphofructokinase 1: T308_06120.
  D-Fructose 1,6-bisphosphate <=> Glycerone phosphate + D-Glyceraldehyde 3-phosphate (R01068, EC 4.1.2.13). Catalysed by fructose-bisphosphate aldolase, class II: T308_02850.
  D-Glyceraldehyde 3-phosphate <=> Glycerone phosphate (R01015, EC 5.3.1.1). Catalysed by triosephosphate isomerase (TIM): T308_07175.
  D-Glyceraldehyde 3-phosphate <=> 3-Phospho-D-glyceroyl phosphate. D-Glyceraldehyde 3-phosphate + Orthophosphate + NAD+ <=> 3-Phospho-D-glyceroyl phosphate + NADH + H+ (R01061, EC 1.2.1.12). Catalysed by glyceraldehyde 3-phosphate dehydrogenase (phosphorylating): T308_09535.
  D-Glyceraldehyde 3-phosphate + D-Fructose 6-phosphate <=> D-Erythrose 4-phosphate + D-Xylulose 5-phosphate. D-Fructose 6-phosphate + D-Glyceraldehyde 3-phosphate <=> D-Erythrose 4-phosphate + D-Xylulose 5-phosphate (R01067, EC 2.2.1.1). Catalysed by transketolase: T308_07350, T308_09610, T308_10195, T308_10200.
  D-Glyceraldehyde 3-phosphate + Sedoheptulose 7-phosphate <=> D-Xylulose 5-phosphate + D-Ribose 5-phosphate. Sedoheptulose 7-phosphate + D-Glyceraldehyde 3-phosphate <=> D-Ribose 5-phosphate + D-Xylulose 5-phosphate (R01641, EC 2.2.1.1). Catalysed by transketolase: T308_07350, T308_09610, T308_10195, T308_10200.
  D-Ribose 5-phosphate <=> 5-Phospho-alpha-D-ribose 1-diphosphate. ATP + D-Ribose 5-phosphate <=> AMP + 5-Phospho-alpha-D-ribose 1-diphosphate (R01049, EC 2.7.6.1). Catalysed by ribose-phosphate pyrophosphokinase: T308_00070, T308_05310.
  D-Ribose 5-phosphate <=> D-Ribulose 5-phosphate (R01056, EC 5.3.1.6). Catalysed by ribose 5-phosphate isomerase A: T308_06490.
  2-Oxoadipate <=> Glutaryl-CoA. 2-Oxoadipate + CoA + NAD+ <=> Glutaryl-CoA + CO2 + NADH + H+ (R01933, EC 1.2.1.-). Catalysed by dihydrolipoyl dehydrogenase: T308_05535.
  Indole <=> L-Tryptophan. L-Serine + Indole <=> L-Tryptophan + H2O (R00674, EC 4.2.1.20). Catalysed by tryptophan synthase alpha chain: T308_08215; tryptophan synthase beta chain: T308_08220.
  L-Arginine <=> L-Citrulline. L-Arginine + H2O <=> L-Citrulline + Ammonia (R00552, EC 3.5.3.6). Catalysed by arginine deiminase: T308_10290.
  L-Arginine <=> Agmatine. L-Arginine <=> Agmatine + CO2 (R00566, EC 4.1.1.19). Catalysed by arginine decarboxylase: T308_06015.
  Agmatine <=> N-Carbamoylputrescine. Agmatine + H2O <=> N-Carbamoylputrescine + Ammonia (R01416, EC 3.5.3.12). Catalysed by agmatine deiminase: T308_05985.
  Agmatine <=> N1-[(S)-3-amino-3-carboxypropyl]agmatine. N1-[(S)-3-amino-3-carboxypropyl]agmatine + NADP+ + H2O <=> Agmatine + L-Aspartate 4-semialdehyde + NADPH + H+ (R13291, EC 1.5.1.55). Catalysed by carboxyaminopropylagmatine dehydrogenase: T308_05995.
  N1-[(S)-3-amino-3-carboxypropyl]agmatine <=> N1-(3-Aminopropyl)agmatine. N1-[(S)-3-amino-3-carboxypropyl]agmatine <=> N1-(3-Aminopropyl)agmatine + CO2 (R13284, EC 4.1.1.127). Catalysed by carboxyaminopropylagmatine decarboxylase: T308_05990.
  Prephenate <=> 3-(4-Hydroxyphenyl)pyruvate. Prephenate + NAD+ <=> 3-(4-Hydroxyphenyl)pyruvate + CO2 + NADH + H+ (R01728, EC 1.3.1.12). Catalysed by prephenate dehydrogenase: T308_04160.
  D-Glucose 1-phosphate <=> alpha-D-Glucose 6-phosphate (R00959, EC 5.4.2.2). Catalysed by phosphoglucomutase: T308_06785.
  alpha-D-Glucose 6-phosphate <=> beta-D-Glucose 6-phosphate (R02739, EC 5.3.1.9). Catalysed by glucose-6-phosphate isomerase: pgi (T308_09895).
  beta-D-Glucose 6-phosphate <=> D-Glucono-1,5-lactone 6-phosphate. beta-D-Glucose 6-phosphate + NADP+ <=> D-Glucono-1,5-lactone 6-phosphate + NADPH + H+ (R02736, EC 1.1.1.363, 1.1.1.49). Catalysed by glucose-6-phosphate 1-dehydrogenase: T308_04565.
  D-Glucono-1,5-lactone 6-phosphate <=> 6-Phospho-D-gluconate. D-Glucono-1,5-lactone 6-phosphate + H2O <=> 6-Phospho-D-gluconate (R02035, EC 3.1.1.31). Catalysed by 6-phosphogluconolactonase: T308_06825.
  6-Phospho-D-gluconate <=> D-Ribulose 5-phosphate. 6-Phospho-D-gluconate + NADP+ <=> D-Ribulose 5-phosphate + CO2 + NADPH + H+ (R01528, EC 1.1.1.44). Catalysed by 6-phosphogluconate dehydrogenase: T308_01860.
  6-Phospho-D-gluconate <=> D-Ribulose 5-phosphate. 6-Phospho-D-gluconate + NAD+ <=> D-Ribulose 5-phosphate + CO2 + NADH + H+ (R10221, EC 1.1.1.343). Catalysed by 6-phosphogluconate dehydrogenase: T308_01860.
  beta-D-Glucose 6-phosphate <=> D-Glucono-1,5-lactone 6-phosphate. beta-D-Glucose 6-phosphate + NAD+ <=> D-Glucono-1,5-lactone 6-phosphate + NADH + H+ (R10907, EC 1.1.1.363). Catalysed by glucose-6-phosphate 1-dehydrogenase: T308_04565.
  alpha-D-Glucose 6-phosphate <=> beta-D-Fructose 6-phosphate (R02740, EC 5.3.1.9). Catalysed by glucose-6-phosphate isomerase: pgi.
  alpha-D-Glucose 6-phosphate <=> D-Fructose 6-phosphate (R13199, EC 5.3.1.9). Catalysed by glucose-6-phosphate isomerase: pgi.
  D-Glucose 1-phosphate <=> D-Glucose 6-phosphate (R08639, EC 5.4.2.2). Catalysed by phosphoglucomutase: T308_06785.
  D-Glucose 6-phosphate <=> D-Glucose. ATP + D-Glucose <=> ADP + D-Glucose 6-phosphate (R00299, EC 2.7.1.2). Catalysed by glucokinase: T308_03155.
  D-Glucose 6-phosphate <=> D-Fructose 6-phosphate (R00771, EC 5.3.1.9). Catalysed by glucose-6-phosphate isomerase: pgi.
  1D-myo-Inositol 3-phosphate <=> myo-Inositol. 1D-myo-Inositol 3-phosphate + H2O <=> myo-Inositol + Orthophosphate (R01187, EC 3.1.3.25). Catalysed by myo-inositol-1(or 4)-monophosphatase: T308_04015.
  Starch <=> D-Glucose 1-phosphate. Starch + Orthophosphate <=> Amylose + D-Glucose 1-phosphate (R02111, EC 2.4.1.1). Catalysed by glycogen phosphorylase: T308_10075; 4-alpha-glucanotransferase: T308_10080; pullulanase: T308_05425.
  Starch <=> Maltose + Dextrin. Starch <=> Dextrin + Maltose (R02112, EC 3.2.1.1). Catalysed by alpha-amylase: T308_04120.
  Maltodextrin <=> Maltose. Maltodextrin + H2O <=> Maltose (R11262, EC 3.2.1.1). Catalysed by alpha-amylase: T308_04120.
  L-Homoserine <=> O-Succinyl-L-homoserine. Succinyl-CoA + L-Homoserine <=> CoA + O-Succinyl-L-homoserine (R01777, EC 2.3.1.46). Catalysed by homoserine O-succinyltransferase/O-acetyltransferase: T308_07185.
  O-Succinyl-L-homoserine <=> Succinate + L-Cystathionine. O-Succinyl-L-homoserine + L-Cysteine <=> L-Cystathionine + Succinate (R03260, EC 2.5.1.48). Catalysed by cystathionine gamma-synthase: T308_06925.
  L-Threonine <=> 2-Oxobutanoate. L-Threonine <=> 2-Oxobutanoate + Ammonia (R00996, EC 4.3.1.19). Catalysed by threonine dehydratase: T308_02180.
  Fe-coproporphyrin III <=> Coproporphyrin III. Fe-coproporphyrin III + 2 H+ <=> Coproporphyrin III + Fe2+ (R11329, EC 4.99.1.9). Catalysed by protoporphyrin/coproporphyrin ferrochelatase: T308_04945.
  Aminofructose 6-phosphate <=> Iminoerythrose 4-phosphate. Aminofructose 6-phosphate + D-Ribose 5-phosphate <=> Iminoerythrose 4-phosphate + Sedoheptulose 7-phosphate (R06590, EC 2.2.1.1). Catalysed by transketolase: T308_07350, T308_09610, T308_10195, T308_10200.
  AMP <=> ADP. ATP + AMP <=> 2 ADP (R00127, EC 2.7.4.3). Catalysed by adenylate kinase: T308_01130.
  IMP <=> 1-(5'-Phosphoribosyl)-5-formamido-4-imidazolecarboxamide. IMP + H2O <=> 1-(5'-Phosphoribosyl)-5-formamido-4-imidazolecarboxamide (R01127, EC 3.5.4.10). Catalysed by phosphoribosylaminoimidazolecarboxamide formyltransferase / IMP cyclohydrolase: purH (T308_00185).
  IMP <=> Xanthosine 5'-phosphate. IMP + NAD+ + H2O <=> Xanthosine 5'-phosphate + NADH + H+ (R01130, EC 1.1.1.205). Catalysed by IMP dehydrogenase: T308_10725.
  Xanthosine 5'-phosphate <=> Xanthine. Xanthosine 5'-phosphate + Diphosphate <=> Xanthine + 5-Phospho-alpha-D-ribose 1-diphosphate (R02142, EC 2.4.2.22, 2.4.2.8). Catalysed by hypoxanthine phosphoribosyltransferase: T308_10855; xanthine phosphoribosyltransferase: T308_08370.
  Xanthosine <=> Xanthine. Xanthosine + Orthophosphate <=> Xanthine + alpha-D-Ribose 1-phosphate (R02297, EC 2.4.2.1). Catalysed by purine-nucleoside phosphorylase: T308_06475; purine-nucleoside phosphorylase: T308_06455.
  L-Asparagine <=> L-Aspartate. ATP + L-Aspartate + Ammonia <=> AMP + Diphosphate + L-Asparagine (R00483, EC 6.3.1.1). Catalysed by aspartate--ammonia ligase: T308_09250.
  L-Asparagine <=> L-Aspartate. L-Asparagine + H2O <=> L-Aspartate + Ammonia (R00485, EC 3.5.1.1). Catalysed by L-asparaginase: T308_09385.
  (S)-Lactate <=> Pyruvate. (S)-Lactate + NAD+ <=> Pyruvate + NADH + H+ (R00703, EC 1.1.1.27). Catalysed by L-lactate dehydrogenase: T308_04675.
  Ethanol <=> Acetaldehyde. Ethanol + NAD+ <=> Acetaldehyde + NADH + H+ (R00754, EC 1.1.1.1). Catalysed by acetaldehyde dehydrogenase / alcohol dehydrogenase: T308_09590; alcohol dehydrogenase, propanol-preferring: T308_01395.
  5-Phosphoribosylamine <=> 5-Phospho-alpha-D-ribose 1-diphosphate. 5-Phosphoribosylamine + Diphosphate + L-Glutamate <=> L-Glutamine + 5-Phospho-alpha-D-ribose 1-diphosphate + H2O (R01072, EC 2.4.2.14). Catalysed by amidophosphoribosyltransferase: T308_00165.
  L-Leucine <=> 4-Methyl-2-oxopentanoate. L-Leucine + 2-Oxoglutarate <=> 4-Methyl-2-oxopentanoate + L-Glutamate (R01090, EC 2.6.1.42). Catalysed by branched-chain amino acid aminotransferase: T308_06355.
  alpha-D-Glucose <=> beta-D-Glucose (R01602, EC 5.1.3.3). Catalysed by aldose 1-epimerase: T308_00260.
  beta-D-Glucose <=> beta-D-Glucose 6-phosphate. ATP + beta-D-Glucose <=> ADP + beta-D-Glucose 6-phosphate (R01600, EC 2.7.1.2). Catalysed by glucokinase: T308_03155.
  Apo-[acyl-carrier protein] <=> Acyl-carrier protein. CoA + Apo-[acyl-carrier protein] <=> Adenosine 3',5'-bisphosphate + Acyl-carrier protein (R01625, EC 2.7.8.7). Catalysed by holo-[acyl-carrier protein] synthase: T308_07750.
  alpha-D-Glucose <=> alpha-D-Glucose 6-phosphate. ATP + alpha-D-Glucose <=> ADP + alpha-D-Glucose 6-phosphate (R01786, EC 2.7.1.2). Catalysed by glucokinase: T308_03155.
  N6-Acetyl-LL-2,6-diaminoheptanedioate <=> LL-2,6-Diaminoheptanedioate. N6-Acetyl-LL-2,6-diaminoheptanedioate + H2O <=> Acetate + LL-2,6-Diaminoheptanedioate (R02733, EC 3.5.1.47). Catalysed by N-acetyldiaminopimelate deacetylase: T308_10020.
  (R,R)-Butane-2,3-diol <=> (R)-Acetoin. (R,R)-Butane-2,3-diol + NAD+ <=> (R)-Acetoin + NADH + H+ (R02946, EC 1.1.1.4). Catalysed by (R,R)-butanediol dehydrogenase / meso-butanediol dehydrogenase / diacetyl reductase: T308_02110.
  5-Phosphoribosylamine <=> 5'-Phosphoribosylglycinamide. ATP + 5-Phosphoribosylamine + Glycine <=> ADP + Orthophosphate + 5'-Phosphoribosylglycinamide (R04144, EC 6.3.4.13). Catalysed by phosphoribosylamine---glycine ligase: T308_00190.
  5'-Phosphoribosylglycinamide <=> 5'-Phosphoribosyl-N-formylglycinamide. 10-Formyltetrahydrofolate + 5'-Phosphoribosylglycinamide <=> Tetrahydrofolate + 5'-Phosphoribosyl-N-formylglycinamide (R04325, EC 2.1.2.2). Catalysed by phosphoribosylglycinamide formyltransferase 1: T308_00175.
  5'-Phosphoribosyl-N-formylglycinamide <=> 2-(Formamido)-N1-(5'-phosphoribosyl)acetamidine. ATP + 5'-Phosphoribosyl-N-formylglycinamide + L-Glutamine + H2O <=> ADP + Orthophosphate + 2-(Formamido)-N1-(5'-phosphoribosyl)acetamidine + L-Glutamate (R04463, EC 6.3.5.3). Catalysed by phosphoribosylformylglycinamidine synthase: T308_00160.
  2-(Formamido)-N1-(5'-phosphoribosyl)acetamidine <=> Aminoimidazole ribotide. ATP + 2-(Formamido)-N1-(5'-phosphoribosyl)acetamidine <=> ADP + Orthophosphate + Aminoimidazole ribotide (R04208, EC 6.3.3.1). Catalysed by phosphoribosylformylglycinamidine cyclo-ligase: T308_00170.
  Aminoimidazole ribotide <=> 5-Carboxyamino-1-(5-phospho-D-ribosyl)imidazole. ATP + Aminoimidazole ribotide + HCO3- <=> ADP + Orthophosphate + 5-Carboxyamino-1-(5-phospho-D-ribosyl)imidazole (R07404, EC 6.3.4.18). Catalysed by 5-(carboxyamino)imidazole ribonucleotide synthase: T308_00205.
  5-Carboxyamino-1-(5-phospho-D-ribosyl)imidazole <=> 1-(5-Phospho-D-ribosyl)-5-amino-4-imidazolecarboxylate (R07405, EC 5.4.99.18). Catalysed by 5-(carboxyamino)imidazole ribonucleotide mutase: T308_00200.
  1-(5-Phospho-D-ribosyl)-5-amino-4-imidazolecarboxylate <=> 1-(5'-Phosphoribosyl)-5-amino-4-(N-succinocarboxamide)-imidazole. ATP + 1-(5-Phospho-D-ribosyl)-5-amino-4-imidazolecarboxylate + L-Aspartate <=> ADP + Orthophosphate + 1-(5'-Phosphoribosyl)-5-amino-4-(N-succinocarboxamide)-imidazole (R04591, EC 6.3.2.6). Catalysed by phosphoribosylaminoimidazole-succinocarboxamide synthase: T308_00155.
  1-(5'-Phosphoribosyl)-5-amino-4-(N-succinocarboxamide)-imidazole <=> 1-(5'-Phosphoribosyl)-5-amino-4-imidazolecarboxamide. 1-(5'-Phosphoribosyl)-5-amino-4-(N-succinocarboxamide)-imidazole <=> Fumarate + 1-(5'-Phosphoribosyl)-5-amino-4-imidazolecarboxamide (R04559, EC 4.3.2.2). Catalysed by adenylosuccinate lyase: T308_00215.
  1-(5'-Phosphoribosyl)-5-amino-4-imidazolecarboxamide <=> 1-(5'-Phosphoribosyl)-5-formamido-4-imidazolecarboxamide. 10-Formyltetrahydrofolate + 1-(5'-Phosphoribosyl)-5-amino-4-imidazolecarboxamide <=> Tetrahydrofolate + 1-(5'-Phosphoribosyl)-5-formamido-4-imidazolecarboxamide (R04560, EC 2.1.2.3). Catalysed by phosphoribosylaminoimidazolecarboxamide formyltransferase / IMP cyclohydrolase: purH.
  N6-Acetyl-LL-2,6-diaminoheptanedioate <=> N-Acetyl-L-2-amino-6-oxopimelate. N6-Acetyl-LL-2,6-diaminoheptanedioate + 2-Oxoglutarate <=> N-Acetyl-L-2-amino-6-oxopimelate + L-Glutamate (R04467, EC 2.6.1.-). Catalysed by aminotransferase: T308_00105.
  meso-2,3-Butanediol <=> (S)-Acetoin. meso-2,3-Butanediol + NAD+ <=> (S)-Acetoin + NADH + H+ (R10504, EC 1.1.1.-). Catalysed by (R,R)-butanediol dehydrogenase / meso-butanediol dehydrogenase / diacetyl reductase: T308_02110.
  Links Sinigrin and Sinigrin-6-phosphate. Sinigrin + Protein N(pi)-phospho-L-histidine <=> Sinigrin-6-phosphate + Protein histidine (R13791, EC 2.7.1.-). Catalysed by beta-glucoside PTS system EIICBA component: T308_02730.
  UDP-glucose <=> D-Glucose 1-phosphate. UTP + D-Glucose 1-phosphate <=> Diphosphate + UDP-glucose (R00289, EC 2.7.7.9). Catalysed by UTP--glucose-1-phosphate uridylyltransferase: T308_10005.
  D-Fructose <=> D-Fructose 6-phosphate. ATP + D-Fructose <=> ADP + D-Fructose 6-phosphate (R00760, EC 2.7.1.4). Catalysed by fructokinase: T308_07860.
  Sucrose <=> D-Fructose. Sucrose + H2O <=> D-Fructose + D-Glucose (R00801, EC 3.2.1.26). Catalysed by beta-fructofuranosidase: T308_07870, T308_08135.
  Enzyme N6-(dihydrolipoyl)lysine + NAD+ <=> Enzyme N6-(lipoyl)lysine + NADH + H+ (R07618, EC 1.8.1.4). Catalysed by dihydrolipoyl dehydrogenase: T308_05535.
  Sinigrin-6-phosphate + H2O <=> Allyl isothiocyanate + Sulfate + D-Glucose 6-phosphate (R13792, EC 3.2.1.86). Catalysed by 6-phospho-beta-glucosidase: T308_01295, T308_01525, T308_02735, T308_09570.

Other genes on the map
  T308_00115: phosphate acyltransferase [K03621; EC 2.3.1.274]
  T308_05980: carbon-nitrogen family hydrolase [K12251; EC 3.5.1.53]
  T308_05795: endo-beta-N-acetylglucosaminidase [K23989; EC 3.2.1.96]

Modules complete in this genome
  Valine/isoleucine biosynthesis, pyruvate => valine / 2-oxobutanoate => isoleucine (M00019)
  Cysteine biosynthesis, serine => cysteine (M00021)
  Tryptophan biosynthesis, chorismate => tryptophan (M00023)
  Riboflavin biosynthesis, plants and bacteria, GTP => riboflavin/FMN/FAD (M00125)
  C10-C20 isoprenoid biosynthesis, bacteria (M00364)
  dTDP-L-Rha biosynthesis, Glc-1P => dTDP-L-Rha (M00793)

Related pathways
  Glycolysis / Gluconeogenesis; Citrate cycle (TCA cycle); Pentose phosphate pathway; Ascorbate and aldarate metabolism; Arginine biosynthesis; Purine metabolism; Alanine, aspartate and glutamate metabolism; Glycine, serine and threonine metabolism; Monobactam biosynthesis; Cysteine and methionine metabolism; Valine, leucine and isoleucine degradation; Valine, leucine and isoleucine biosynthesis; Lysine biosynthesis; Carbapenem biosynthesis; Phenylalanine, tyrosine and tryptophan biosynthesis; Cyanoamino acid metabolism; Starch and sucrose metabolism; Streptomycin biosynthesis; Polyketide sugar unit biosynthesis; Acarbose and validamycin biosynthesis; Glycerophospholipid metabolism; Glyoxylate and dicarboxylate metabolism; Butanoate metabolism; Riboflavin metabolism; Pantothenate and CoA biosynthesis; Porphyrin metabolism; Terpenoid backbone biosynthesis
